One subsystem of YL58 (AGStecher/OMM12-Resource), a genome-scale metabolic model of Blautia producta: 20 reactions and 8 genes.

- Ribose 1-phosphate ⇌ ribose-5-phosphate in the cytosol. D-Ribose 1,5-phosphomutase (EC 5.4.2.7, 2.7.5.6), encoded by QQQ93650_1 or QQQ94244_1 or QQQ95633_1. MetaNetX MNXR106810.
- beta-D-Glucose + ATP → H+ + ADP + beta-D-Glucose 6-phosphate in the cytosol. ATP:beta-D-glucose 6-phosphotransferase (EC 2.7.1.1, 2.7.1.2), encoded by QQQ91997_1. KEGG R01600; MetaNetX MNXR107081.
- D-glucose-6-phosphate ⇌ beta-D-Glucose 6-phosphate in the cytosol. alpha-D-Glucose 6-phosphate ketol-isomerase (EC 5.3.1.9), encoded by QQQ91495_1.
- beta-D-Glucose 6-phosphate ⇌ D-fructose-6-phosphate in the cytosol. beta-D-Glucose 6-phosphate ketol-isomerase (EC 5.3.1.9), encoded by QQQ91495_1.
- D-glucose-6-phosphate ⇌ D-fructose-6-phosphate in the cytosol. D-glucose-6-phosphate aldose-ketose-isomerase (EC 5.3.1.9), encoded by QQQ91495_1. KEGG R00771; MetaNetX MNXR106678.
- Glucose-1-phosphate ⇌ beta-D-Glucose 6-phosphate in the cytosol. alpha-D-glucose 1,6-phosphomutase (EC 5.4.2.2, 2.7.5.1), encoded by QQQ94244_1 or QQQ95633_1.
- alpha-D-Hexose 1-phosphate ⇌ alpha-D-Hexose 6-phosphate in the cytosol. alpha-D-Hexose 1-phosphate 1,6-phosphomutase (EC 5.4.2.2, 2.7.5.1), encoded by QQQ94244_1 or QQQ95633_1. KEGG R03319; MetaNetX MNXR108091.
- Phosphate + Starch → Glucose-1-phosphate + Amylose in the cytosol. 1,4-alpha-D-Glucan:orthophosphate alpha-D-glucosyltransferase (EC 2.4.1.1), encoded by QQQ91188_1.
- UTP + Glucose-1-phosphate ⇌ PPi + UDP-glucose in the cytosol. UTP:alpha-D-glucose-1-phosphate uridylyltransferase (EC 2.7.7.64, 2.7.7.9), no gene assigned. MetaNetX MNXR100022.
- Glucose-1-phosphate ⇌ D-glucose-6-phosphate in the cytosol. alpha-D-Glucose 1-phosphate 1,6-phosphomutase (EC 5.4.2.2, 2.7.5.1), encoded by QQQ94244_1 or QQQ95633_1. KEGG R08639; MetaNetX MNXR102548.
- Phosphate + branching glycogen ⇌ Glucose-1-phosphate + glycogen(n-1)branch in the cytosol. glycogen phosphorylase (EC 2.4.1.1), encoded by QQQ91188_1.
- Maltose + Amylotriose ⇌ D-Glucose + Maltotetraose in the cytosol. Amylomaltase (maltotriose) (EC 2.4.1.25, 2.4.1.3), encoded by QQQ92200_1 or QQQ93827_1. MetaNetX MNXR95800.
- D-Glucose + ATP → H+ + ADP + D-glucose-6-phosphate in the cytosol. ATP:D-glucose 6-phosphotransferase (EC 2.7.1.1, 2.7.1.2), encoded by QQQ91997_1. KEGG R00299; MetaNetX MNXR100612.
- Maltose + Maltotetraose ⇌ D-Glucose + Maltopentaose in the cytosol. Amylomaltase (maltotetraose) (EC 2.4.1.25, 2.4.1.3), encoded by QQQ92200_1 or QQQ93827_1. MetaNetX MNXR95801.
- Maltose + Maltopentaose ⇌ D-Glucose + Maltohexaose in the cytosol. Amylomaltase (maltopentaose) (EC 2.4.1.25, 2.4.1.3), encoded by QQQ92200_1 or QQQ93827_1. MetaNetX MNXR95802.
- Maltose + Maltohexaose ⇌ D-Glucose + Maltoheptaose in the cytosol. Amylomaltase (maltohexaose) (EC 2.4.1.25, 2.4.1.3), encoded by QQQ92200_1 or QQQ93827_1. MetaNetX MNXR95803.
- Ribose 1-phosphate ⇌ alpha-D-Ribose 5-phosphate in the cytosol. D-Ribose 1,5-phosphomutase (EC 5.4.2.7, 2.7.5.6), encoded by QQQ93650_1 or QQQ94244_1 or QQQ95633_1.
- ATP + ALPHA-D-GLUCOSE → H+ + ADP + 6-O-phosphonato-alpha-D-glucopyranose in the cytosol. ATP:alpha-D-glucose 6-phosphotransferase (EC 2.7.1.1, 2.7.1.2), encoded by QQQ91997_1.
- 6-O-phosphonato-alpha-D-glucopyranose ⇌ 6-O-phosphonato-beta-D-fructofuranose in the cytosol. alpha-D-Glucose 6-phosphate ketol-isomerase (EC 5.3.1.9), encoded by QQQ91495_1.
- Phosphate + Dextrin → Glucose-1-phosphate + Amylose in the cytosol. R06185 (EC 2.4.1.1), encoded by QQQ91188_1.

Genes: QQQ91997_1, QQQ91495_1, QQQ94244_1, QQQ95633_1, QQQ93650_1, QQQ91188_1, QQQ92200_1, QQQ93827_1

Subsystem: sucrose biosynthesis II